One subsystem of SRR9274992.asm1 (Gibbons-Lab/2021_microbiome_course_data), a genome-scale metabolic model of an organism or community that the file does not name: 5 reactions and 3 genes.
The model file names no subsystems; reactions are grouped by the subsystem or pathway that their identifiers have in BiGG, VMH, KEGG or MetaCyc, so a group may be only a fragment of its pathway.

1. Dihydrofolate:NAD+ oxidoreductase, EC 1.5.1.3
   Folate + H+ + NADH => 7,8-Dihydrofolate + NAD+  (cytosol)
   Genes: k141_8_107

2. Dihydroneopterin aldolase
   Dihydroneopterin => 2 Amino 4 hydroxy 6 hydroxymethyl 7 8 dihydropteridine + Glycolaldehyde  (cytosol)
   Genes: k141_8_85

3. Dihydropteroate synthase
   2 Amino 4 hydroxy 6 hydroxymethyl 7 8 dihydropteridine + 4-Aminobenzoate => Dihydropteroate + H2O  (cytosol)
   Genes: k141_8_86

4. 5,6,7,8-Tetrahydrofolate:NAD+ oxidoreductase, EC 1.5.1.3
   Folate + 2 H+ + 2 NADH => 2 NAD+ + 5,6,7,8-Tetrahydrofolate  (cytosol)
   Genes: k141_8_107

5. 5,6,7,8-Tetrahydrofolate:NADP+ oxidoreductase, EC 1.5.1.3
   Folate + 2 H+ + 2 NADPH => 2 NADP+ + 5,6,7,8-Tetrahydrofolate  (cytosol)
   Genes: k141_8_107

Genes: k141_8_107, k141_8_85, k141_8_86

Subsystem: Folate biosynthesis